Tetrahydrobiopterin metabolism in Streptococcus mutans TCI 85
Subsystem of AGORA2 Streptococcus mutans TCI 85, a genome-scale metabolic model of Streptococcus mutans TCI 85, version 2.01. It holds 3 reactions and 3 genes.

1. 6, 7-Dihydropteridine Reductase, EC 1.5.1.34
   6,7-dihydrobiopterin + proton + Nicotinamide adenine dinucleotide - reduced → Nicotinamide adenine dinucleotide + 5,6,7,8-tetrahydrobiopterin  (cytosol)
   Genes: K5G_RS0105650 or K5G_RS0107255

2. GTP Cyclohydrolase I, EC 3.5.4.16
   GTP + Water → 7,8-dihydroneopterin 3-triphosphate(4-) + Formate + proton  (cytosol)
   Genes: K5G_RS0104330

3. NADPH:6, 7-Dihydropteridine Oxidoreductase Ec:1.5.1.34
   6,7-dihydrobiopterin + proton + Nicotinamide adenine dinucleotide phosphate - reduced → Nicotinamide adenine dinucleotide phosphate + 5,6,7,8-tetrahydrobiopterin  (cytosol)
   Genes: K5G_RS0105650 or K5G_RS0107255